AGORA2 Escherichia coli MS 107 1: Xenobiotics metabolism
Organism: Escherichia coli MS 107 1
35 reactions and 42 genes.

- 2-Aryl-2-methylmalonate + H+ <=> 2-Arylpropionate + CO2 in the cytosol. 2-Aryl-2-methylmalonate carboxy-lyase, encoded by WP_001283499.1 or HMPREF9345_RS11995.
- Aldophosphamide + H+ + NADH <=> Alcophosphamide + NAD+ in the cytosol. alcophosphamide:NAD+ oxidoreductase, encoded by WP_000855625.1 or HMPREF9345_RS0124350 or HMPREF9345_RS13120 or HMPREF9345_RS02145 or HMPREF9345_RS21910 or WP_001593906.1 or HMPREF9345_RS07115 or WP_000737352.1 or HMPREF9345_RS01755.
- H2O + NAD+ + o-Formylbenzoic acid <=> 2 H+ + NADH + Phthalate in the cytosol. 2-carboxybenzaldehyde dehydrogenase, encoded by HMPREF9345_RS21100 or WP_000799956.1 or WP_001289165.1.
- Cyclohexylamine + H2O + O2 => Cyclohexanone + Hydrogen peroxide + Ammonium in the cytosol. Cyclohexylamine:oxygen oxidoreductase (deaminating), encoded by HMPREF9345_RS10805 or WP_001094498.1.
- (1-Hydroxycyclohexan-1-yl)acetyl-CoA <=> Acetyl-CoA + Cyclohexanone + H+ in the cytosol. (1-Hydroxycyclohexan-1-yl)acetyl-CoA cyclohexanone-lyase, encoded by WP_001013499.1 or HMPREF9345_RS00475.
- cis-3-Chloro-2-propene-1-ol + NAD+ <=> cis-3-Chloroallyl aldehyde + H+ + NADH in the cytosol. cis-3-Chloro-2-propene-1-ol:NAD+ oxidoreductase, encoded by WP_000855625.1 or HMPREF9345_RS0124350 or HMPREF9345_RS13120 or HMPREF9345_RS02145 or WP_001593906.1 or HMPREF9345_RS21910 or HMPREF9345_RS07115 or WP_000737352.1 or HMPREF9345_RS01755.
- Cephalosporin C + H2O <=> Acetate + Deacetylcephalosporin C + H+ in the cytosol. Cephalosporin-C acetylhdrolase, encoded by WP_001307486.1.
- 3,4-Dichloroaniline + Malonyl-CoA <=> N-(3,4-Dichlorophenyl)-malonamate + CoA in the cytosol. Malonyl-CoA:3,4-dichloroaniline N-malonyltransferase, encoded by WP_000187899.1 or HMPREF9345_RS00400.
- Dichloromethane + H2O <=> 2 Hydrochloric Acid + formaldehyde in the cytosol. Dichloromethane chloride-lyase (chloride-hydrolysing), encoded by WP_000281680.1 or HMPREF9345_RS05745 or HMPREF9345_RS06190.
- formaldehyde + Mycothiol + NAD+ <=> H+ + NADH + S-Formylmycothiol in the cytosol. formaldehyde:NAD+ oxidoreductase (mycothiol-formylating), encoded by WP_000799956.1 or HMPREF9345_RS21100 or WP_001289165.1.
- 5,6-Dihydro-5-fluorouracil + H2O <=> alpha-Fluoro-beta-ureidopropionic acid + H+ in the cytosol. 5,6-dihydro-5-fluorouracil amidohydrolase, encoded by HMPREF9345_RS15755 or HMPREF9345_RS07360.
- 5-Deoxy-5-fluorocytidine + H2O + H+ <=> 5-Deoxy-5-fluorouridine + Ammonium in the cytosol. 5-deoxy-5-fluorocytidine aminohydrolase, encoded by HMPREF9345_RS02645.
- H2O + N-Formimino-L-aspartate <=> N-Formyl-L-aspartate + Ammonium in the cytosol. N-Formimino-L-aspartate iminohydrolase, encoded by HMPREF9345_RS02710.
- 5-Fluorodeoxyuridine + ATP <=> 5-Fluorodeoxyuridine monophosphate + ADP in the cytosol. ATP:5-fluorodeoxyuridine 5-phosphotransferase, encoded by WP_001173673.1.
- 5-Fluorouridine + ATP <=> 5-Fluorouridine monophosphate + ADP in the cytosol. ATP:5-fluorouridine 5-phosphotransferase, encoded by WP_000808364.1 or HMPREF9345_RS19245.
- 5-Fluorouracil + H+ + 5-Phospho-alpha-D-ribose 1-diphosphate <=> 5-Fluorouridine monophosphate + Diphosphate in the cytosol. 5-fluorouridine monophosphate:diphosphate phospho-alpha-D-ribosyl-transferase, encoded by WP_000334220.1 or HMPREF9345_RS08945.
- ATP + Guanidinoethyl methyl phosphate <=> ADP + H+ + N-Phosphoguanidinoethyl methyl phosphate in the cytosol. ATP:guanidinoethyyl-methyl-phosphate phosphotransferase, encoded by WP_000529576.1 or HMPREF9345_RS10435.
- 4-Hydroxybenzoylformate + H+ <=> 4-Hydroxybenzaldehyde (iJN746) + CO2 in the cytosol. 4-Hydroxybenzoylformate carboxy-lyase, encoded by HMPREF9345_RS16845.
- Chloral Hydrate + H+ + NADH => Trichloroethanol + H2O + NAD+ in the cytosol. Trichloroethanol:NAD+ Oxidoreductase (EC 1.1.1.1), encoded by HMPREF9345_RS13120 or WP_000855625.1 or HMPREF9345_RS0124350 or WP_000737352.1 or HMPREF9345_RS01755 or HMPREF9345_RS02145 or HMPREF9345_RS21910 or WP_001593906.1 or HMPREF9345_RS07115. KEGG R07105.
- 2-Hydroxy-4-hydroxymethyl-benzaldehyde + H2O + NAD+ <=> 4-Hydroxymethylsalicylate + 2 H+ + NADH in the cytosol. 4-Hydroxymethylsalicylaldehyde: NAD+ Oxidoreductase, encoded by HMPREF9345_RS21100 or WP_000799956.1 or WP_001289165.1.
- 1-Hydroxy-2-naphthaldehyde + H2O + NAD+ <=> 1-Hydroxy-2-naphthoate + 2 H+ + NADH in the cytosol. 1-Hydroxy-2-naphthaldehyde: NAD+ Oxidoreductase, encoded by WP_000799956.1 or HMPREF9345_RS21100 or WP_001289165.1.
- 6-Oxo-2-hydroxycyclohexane-1-carboxyl-CoA + H2O <=> 3-Hydroxypimelyl-CoA + H+ in the cytosol. 2-hydroxy-6-oxocyclohexane-1-carbonyl-CoA hydrolase (decyclizing), encoded by HMPREF9345_RS04355 or HMPREF9345_RS07915.
- 4-Hydroxy-5-phenyltetrahydro-1,3-oxazin-2-one + NAD+ <=> 5-Phenyl-1,3-oxazinane-2,4-dione + H+ + NADH in the cytosol. 4-hydroxy-5-phenyltetrahydro-1,3-oxazin-2-one:NAD+ oxidoreductase, encoded by HMPREF9345_RS13120 or HMPREF9345_RS0124350 or WP_000855625.1 or HMPREF9345_RS01755 or WP_000737352.1 or WP_001593906.1 or HMPREF9345_RS21910 or HMPREF9345_RS07115 or HMPREF9345_RS02145.
- 3-Isopropylbut-3-enoyl-CoA + H2O <=> 3-Isopropylbut-3-enoic acid + CoA + 2 H+ in the cytosol. 3-Isopropylbut-3-enoyl-CoA thioesterase, encoded by HMPREF9345_RS07915 or HMPREF9345_RS04355.
- 2-Oxocyclohexane-1-carbonyl-CoA + H2O <=> 2 H+ + Pimeloyl-CoA in the cytosol. 2-Ketocyclohexane-1-carboxyl-CoA Hydrolase, encoded by HMPREF9345_RS04355 or HMPREF9345_RS07915.
- ATP + Deoxy-5-methylcytidylate <=> 5-Methyldeoxycytidine diphosphate + ADP in the cytosol. ATP:5-methyldeoxycytidine-5-phosphate phosphotransferase, encoded by WP_000224573.1.
- H2O + 2-Hydroxy-3-methylbenzaldehyde + NAD+ <=> 3-Methylsalicylate + 2 H+ + NADH in the cytosol. 3-Methylsalicylaldehyde: NAD+ Oxidoreductase, encoded by HMPREF9345_RS21100 or WP_000799956.1 or WP_001289165.1.
- 1-Naphthaldehyde + H2O + NAD+ <=> alpha-Naphthoic acid + 2 H+ + NADH in the cytosol. 1-Naphthaldehyde: NAD+ Oxidoreductase, encoded by WP_000799956.1 or HMPREF9345_RS21100 or WP_001289165.1.
- 2-Naphthaldehyde + H2O + NAD+ <=> beta-Naphthoic acid + 2 H+ + NADH in the cytosol. 2-Naphthaldehyde: NAD+ Oxidoreductase, encoded by WP_001289165.1 or HMPREF9345_RS21100 or WP_000799956.1.
- H2O + Penicillin <=> H+ + Penicilloic acid in the cytosol. Penicillin hydrolase, encoded by HMPREF9345_RS15755 or HMPREF9345_RS07360.
- H2O + Penicillin G => Benzylpenicilloic acid + H+ in the cytosol. Penicillin G Hydrolase, encoded by HMPREF9345_RS07360 or HMPREF9345_RS15755.
- 2-Phenyl-1,3-propanediol monocarbamate + NAD+ <=> 3-Carbamoyl-2-phenylpropionaldehyde + H+ + NADH in the cytosol. 2-phenyl-1,3-propanediol monocarbamate:NAD+ oxidoreductase, encoded by WP_000737352.1 or HMPREF9345_RS01755 or HMPREF9345_RS02145 or HMPREF9345_RS21910 or WP_001593906.1 or HMPREF9345_RS07115 or HMPREF9345_RS13120 or WP_000855625.1 or HMPREF9345_RS0124350.
- NAD+ + trans-3-Chloro-2-propene-1-ol <=> H+ + NADH + trans-3-Chloroallyl aldehyde in the cytosol. trans-3-Chloro-2-propene-1-ol:NAD+ oxidoreductase, encoded by HMPREF9345_RS13120 or WP_000855625.1 or HMPREF9345_RS0124350 or WP_000737352.1 or HMPREF9345_RS01755 or HMPREF9345_RS02145 or HMPREF9345_RS07115 or WP_001593906.1 or HMPREF9345_RS21910.
- 6-Thioinosine 5-monophosphate + H2O + NAD+ <=> 6-Thioxanthine 5-monophosphate + H+ + NADH in the cytosol. 6-thioinosine 5-monophosphate:NAD+ oxidoreductase, encoded by WP_001299507.1.
- ATP + Viomycin <=> ADP + H+ + O-Phosphoviomycin in the cytosol. ATP:viomycin O-phosphotransferase, encoded by HMPREF9345_RS09485 or WP_000002907.1.

Genes: WP_001283499.1, HMPREF9345_RS11995, WP_000855625.1, HMPREF9345_RS0124350, HMPREF9345_RS13120, HMPREF9345_RS02145, HMPREF9345_RS21910, WP_001593906.1, HMPREF9345_RS07115, WP_000737352.1, HMPREF9345_RS01755, HMPREF9345_RS21100, WP_000799956.1, WP_001289165.1, HMPREF9345_RS10805, WP_001094498.1, WP_001307486.1, WP_000187899.1, HMPREF9345_RS00400, WP_000281680.1, HMPREF9345_RS05745, HMPREF9345_RS06190, HMPREF9345_RS15755, HMPREF9345_RS07360, HMPREF9345_RS02645, HMPREF9345_RS02710, WP_001173673.1, WP_000808364.1, HMPREF9345_RS19245, WP_000334220.1, HMPREF9345_RS08945, WP_000529576.1, HMPREF9345_RS10435, HMPREF9345_RS16845, WP_001013499.1, HMPREF9345_RS00475, HMPREF9345_RS04355, HMPREF9345_RS07915, WP_000224573.1, WP_001299507.1, HMPREF9345_RS09485, WP_000002907.1